Terpenoid backbone biosynthesis in Pediococcus pentosaceus ATCC 25745
Subsystem of KBase model GCF_000014505.1, a genome-scale metabolic model of Pediococcus pentosaceus ATCC 25745. It holds 11 reactions and 8 genes.
The model file names no subsystems; reactions are grouped by the subsystem or pathway that their identifiers have in BiGG, VMH, KEGG or MetaCyc, so a group may be only a fragment of its pathway.

reaction | equation | compartment | EC | gene rule | PMID
CTP: 2-C-Methyl-D-erythritol 4-phosphate cytidylyltransferase | CTP + 2-C-methyl-D-erythritol4-phosphate <-> PPi + 4--cytidine5-diphospho-2-C-methyl-D-erythritol | cytosol | 2.7.7.60 | PEPE_RS02655 | -
ATP:4-(Cytidine 5'-diphospho)-2-C-methyl-D-erythritol 2-phosphotransferase | ATP + 4--cytidine5-diphospho-2-C-methyl-D-erythritol <-> ADP + H+ + 2-phospho-4--cytidine5-diphospho-2-C-methyl-D-erythritol | cytosol | 2.7.1.148 | ispE [PEPE_RS01335] | -
(R)-Mevalonate:NADP+ oxidoreductase (CoA acylating) | 2 NADPH + 2 H+ + HMG-CoA -> 2 NADP + CoA + Mevalonic acid | cytosol | 1.1.1.34 | - | -
ATP:(R)-mevalonate 5-phosphotransferase | ATP + Mevalonic acid <-> ADP + H+ + 5-phosphomevalonate | cytosol | 2.7.1.36 | mvk [PEPE_RS04485] | -
ATP:(R)-5-phosphomevalonate phosphotransferase | ATP + H+ + 5-phosphomevalonate <-> ADP + 5-diphosphomevalonate | cytosol | 2.7.4.2 | PEPE_RS04475 | -
ATP:(R)-5-diphosphomevalonate carboxy-lyase (adding ATP; isopentenyl-diphosphate-forming) | ATP + 5-diphosphomevalonate -> ADP + Phosphate + CO2 + Isopentenyldiphosphate | cytosol | 4.1.1.33 | mvaD [PEPE_RS04480] | -
Isopentenyl-diphosphate delta3-delta2-isomerase | Isopentenyldiphosphate <-> DMAPP | cytosol | 5.3.3.2 | fni [PEPE_RS04470] | -
Dimethylallyl-diphosphate:isopentenyl-diphosphate | Isopentenyldiphosphate + DMAPP -> PPi + H+ + Geranyldiphosphate | cytosol | 2.5.1.1 | PEPE_RS03980 | -
Geranyl-diphosphate:isopentenyl-diphosphate geranyltrans-transferase | Isopentenyldiphosphate + Geranyldiphosphate -> PPi + H+ + Farnesyldiphosphate | cytosol | 2.5.1.10 | PEPE_RS03980 | -
Undecaprenyl diphosphate synthase | 8 Isopentenyldiphosphate + Farnesyldiphosphate <-> 8 PPi + 8 H+ + Bactoprenyl diphosphate | cytosol | 2.5.1.31 | uppS [PEPE_RS04275] | -
(2E,6E)-farnesyl-diphosphate:isopentenyl-diphosphate farnesyltranstransferase (adding 3 isopentenyl units) | 3 Isopentenyldiphosphate + Farnesyldiphosphate -> 3 PPi + 3 H+ + all-trans-Hexaprenyl diphosphate | cytosol | 2.5.1.83 | - | -

Genes: fni, ispE, mvaD, mvk, PEPE_RS02655, PEPE_RS03980, PEPE_RS04475, uppS